Path2Models BMID000000141769: Glutathione metabolism
Organism: Acetobacter pasteurianus IFO 3283-32
17 reactions and 19 genes.
The model assigns no subsystems; reactions are grouped by the KEGG pathway of their KEGG reaction, so a group may be only a fragment of its pathway. Arrows are two-way because the pipeline did not curate directions.

- H(+) + 6-O-phosphono-D-glucono-1,5-lactone + NADPH <-> NADP(+) + beta-D-glucose 6-phosphate(2-) in the intracellular. D-glucose-6-phosphate:NADP+ 1-oxidoreductase (EC 1.1.1.49), encoded by APA32_18870.
- CO(2) + D-ribulose 5-phosphate(2-) + NADPH <-> 6-phosphonatooxy-D-gluconate + NADP(+) in the intracellular. 6-phospho-D-gluconate:NADP+ 2-oxidoreductase (decarboxylating) (EC 1.1.1.-, 1.1.1.44), encoded by APA32_23130.
- CO(2) + 2-oxoglutarate + NADPH <-> NADP(+) + isocitrate(3-) in the intracellular. Isocitrate:NADP+ oxidoreductase (decarboxylating) (EC 1.1.1.42), encoded by APA32_06250 or APA32_10420.
- H(+) + glutathione disulfide(2-) + NADPH <-> NADP(+) + 2 glutathione in the intracellular. glutathione:NADP+ oxidoreductase (EC 1.6.4.2, 1.8.1.7), encoded by APA32_01050.
- hydrogen peroxide + 2 glutathione <-> glutathione disulfide(2-) + 2 H2O in the intracellular. glutathione:hydrogen-peroxide oxidoreductase (EC 1.11.1.9), encoded by APA32_16240.
- H(+) + glutathione + ADP + phosphate <-> glycine + ATP + L-gamma-glutamyl-L-cysteinate(1-) in the intracellular. gamma-L-glutamyl-L-cysteine:glycine ligase (ADP-forming) (EC 6.3.2.3), encoded by APA32_16860.
- H(+) + L-gamma-glutamyl-L-cysteinate(1-) + ADP + phosphate <-> ATP + L-cysteine zwitterion + L-glutamate in the intracellular. L-glutamate:L-cysteine gamma-ligase (ADP-forming) (EC 6.3.2.2), encoded by APA32_17270.
- H2O + L-cysteinylglycine <-> glycine + L-cysteine zwitterion in the intracellular. L-cysteinylglycine dipeptidase (EC 3.4.11.1, 3.4.11.2, 3.4.11.23, 3.4.13.-, 3.4.13.18, 3.4.13.3), encoded by APA32_00970 or APA32_07210.
- H2O + R-S-Cysteinylglycine <-> S-alkyl-L-cysteine + glycine in the intracellular. R04951 (EC 3.4.11.1, 3.4.11.2, 3.4.11.23, 3.4.13.-), encoded by APA32_00970 or APA32_07210.
- H2O + R-S-Glutathione <-> H(+) + R-S-Cysteinylglycine + L-glutamate in the intracellular. (5-Glutamyl)-peptide:amino-acid 5-glutamyltransferase (EC 2.3.2.2), encoded by APA32_00430 or APA32_02770 or APA32_12980.
- H2O + glutathione <-> L-cysteinylglycine + L-glutamate in the intracellular. glutathione gamma-glutamylaminopeptidase (EC 2.3.2.2, 3.4.11.4, 3.4.19.13), encoded by APA32_00430 or APA32_02770 or APA32_12980.
- H(+) + an L-amino acid + glutathione <-> 5-L-glutamyl amino acid + L-cysteinylglycine in the intracellular. glutathione:L-amino-acid 5-glutamyltransferase (EC 2.3.2.2), encoded by APA32_00430 or APA32_02770 or APA32_12980.
- hexyl group + R-S-Glutathione <-> glutathione + RX in the intracellular. RX:glutathione R-transferase (EC 2.5.1.18), encoded by APA32_10080 or APA32_14780 or APA32_25980 or APA32_26620.
- H(+) + L-ornithinium(1+) <-> putrescine + CO(2) in the intracellular. L-ornithine carboxy-lyase (putrescine-forming) (EC 4.1.1.17), encoded by APA32_25160.
- H(+) + spermidine(3+) + 5'-S-methyl-5'-thioadenosine <-> putrescine + S-adenosylmethioninaminium in the intracellular. S-adenosylmethioninamine:putrescine 3-aminopropyltransferase (EC 2.5.1.16), encoded by APA32_24250.
- H(+) + 5'-S-methyl-5'-thioadenosine + spermine(4+) <-> spermidine(3+) + S-adenosylmethioninaminium in the intracellular. S-adenosylmethioninamine:spermidine 3-aminopropyltransferase (EC 2.5.1.16, 2.5.1.22), encoded by APA32_24250.
- H(+) + 5'-S-methyl-5'-thioadenosine + aminopropylcadaverine <-> S-adenosylmethioninaminium + cadaverine in the intracellular. S-adenosylmethioninamine:cadaverine 3-aminopropyltransferase (EC 2.5.1.16), encoded by APA32_24250.

Genes: APA32_23130, APA32_18870, APA32_24250, APA32_25160, APA32_00430, APA32_02770, APA32_12980, APA32_16240, APA32_06250, APA32_10420, APA32_16860, APA32_17270, APA32_10080, APA32_14780, APA32_25980, APA32_26620, APA32_01050, APA32_00970, APA32_07210